# Ribosome biogenesis in eukaryotes - Burkholderia mallei ATCC 23344
KEGG pathway bma03008
Organism: Burkholderia mallei ATCC 23344 (Prokaryotes > Bacteria > Betaproteobacteria > Burkholderia)
Derived from the reference map by orthology, which does not show that the pathway is active here.
Class: Genetic Information Processing > Translation

## Genes
* BMA0543: ribonuclease III/hypothetical protein, fusion [K03685; EC 3.1.26.3]
* orn (BMA0392): oligoribonuclease [K13288; EC 3.1.-.-]
